SRR9220676.asm1 (Gibbons-Lab/2021_microbiome_course_data): Purine metabolism (De novo)
Organism: an organism or community that the file does not name
3 reactions and 3 genes.
The model file names no subsystems; reactions are grouped by the subsystem or pathway that their identifiers have in BiGG, VMH, KEGG or MetaCyc, so a group may be only a fragment of its pathway.

1. Phosphoribosylamine---glycine ligase, EC 6.3.4.13
   ATP + Glycine + 5-Phospho-beta-D-ribosylamine <=> ADP + N1-(5-Phospho-D-ribosyl)glycinamide + H+ + Phosphate  (cytosol)
   Genes: k141_122_6
   KEGG R04144; MetaNetX MNXR103139

2. Phosphoribosylformylglycinamidine cyclo-ligase, EC 6.3.3.1
   ATP + 2-(Formamido)-N1-(5-phospho-D-ribosyl)acetamidine => ADP + 5-amino-1-(5-phospho-D-ribosyl)imidazole + Phosphate + H+  (cytosol)
   Genes: k141_122_8
   Rhea 23032, 23033; MetaNetX MNXR138720

3. Phosphoribosylaminoimidazole carboxylase  ATP dependent
   5-amino-1-(5-phospho-D-ribosyl)imidazole + ATP + CO2 + H2O => 5-amino-1-(5-phospho-D-ribosyl)imidazole-4-carboxylate + ADP + 2 H+ + Phosphate  (cytosol)
   Genes: k141_122_9
   MetaNetX MNXR95643

Genes: k141_122_9, k141_122_6, k141_122_8